BiGGr 562_60434: Methylglyoxal Metabolism
Organism: Escherichia coli (genome 562.60434)
9 reactions and 12 genes.
The model file names no subsystems; reactions are grouped by the subsystem or pathway that their identifiers have in BiGG, VMH, KEGG or MetaCyc, so a group may be only a fragment of its pathway.

reaction | equation | compartment | EC | gene rule | PMID
methylglyoxal synthase | glycerone phosphate(2-) => methylglyoxal + hydrogenphosphate | cytosol | 4.2.3.3 | OFBADNDM_01085 | -
lactoylglutathione lyase | glutathionate(1-) + methylglyoxal => (R)-S-lactoylglutathionate(1-) | cytosol | 4.4.1.5 | OFBADNDM_00387 | -
hydroxyacylglutathione hydrolase | water + (R)-S-lactoylglutathionate(1-) => glutathionate(1-) + hydron + (R)-lactate | cytosol | 3.1.2.6 | OFBADNDM_04218 | -
aldose reductase (methylglyoxal) | hydron + methylglyoxal + NADPH(4-) => hydroxyacetone + NADP(3-) | cytosol | 1.1.1, 1.1.1.- | OFBADNDM_02371 or OFBADNDM_04213 or OFBADNDM_00259 or OFBADNDM_02362 or (OFBADNDM_04291 and OFBADNDM_04294) | -
L-Lactaldehyde:NADP+ 1-oxidoreductase | hydron + methylglyoxal + NADPH(4-) => (S)-lactaldehyde + NADP(3-) | cytosol | 1.1.1.283, 1.2.1.49 | - | -
D-Lactaldehyde:NAD+ 1-oxidoreductase | hydron + methylglyoxal + NADH(2-) => (R)-lactaldehyde + NAD(1-) | cytosol | 1.1.1.78, 1.1.1.79 | OFBADNDM_03363 | -
aldose reductase (methylglyoxal) (nadh) | hydron + methylglyoxal + NADH(2-) => hydroxyacetone + NAD(1-) | cytosol | - | OFBADNDM_00269 | -
glyoxalase III | water + methylglyoxal => hydron + (R)-lactate | cytosol | 4.2.1.130 | OFBADNDM_00088 | -
Aminoacetone:oxygen oxidoreductase(deaminating)(flavin-containing) | ammonioacetone + water + dioxygen => hydrogen peroxide + methylglyoxal + ammonium | cytosol | 1.4.3.21, 1.4.3.4, 1.4.3.6 | - | -

Genes: OFBADNDM_01085, OFBADNDM_00387, OFBADNDM_00088, OFBADNDM_04218, OFBADNDM_02371, OFBADNDM_04213, OFBADNDM_00259, OFBADNDM_02362, OFBADNDM_04291, OFBADNDM_04294, OFBADNDM_03363, OFBADNDM_00269